Transport, Outer Membrane Porin in an organism or community that the file does not name
Subsystem of WT_bin_22_pep (JianfengLiu1/Biohydrogen_GEMs_iMeta), a genome-scale metabolic model of an organism or community that the file does not name. It holds 29 reactions and 1 gene.
The model file names no subsystems; reactions are grouped by the subsystem or pathway that their identifiers have in BiGG, VMH, KEGG or MetaCyc, so a group may be only a fragment of its pathway.

1. CO2 transport via diffusion (extracellular to periplasm)
   CO2 [extracellular space] <=> CO2 [periplasm]
   Genes: none (spontaneous)
   MetaNetX MNXR96810

2. H2O transport via diffusion (extracellular to periplasm)
   H2O [extracellular space] <=> H2O [periplasm]
   Genes: none (spontaneous)
   Rhea 29667, 29668; MetaNetX MNXR98641

3. Hydrogen transport via diffusion (extracellular to periplasm)
   Hydrogen [extracellular space] <=> Hydrogen [periplasm]
   Genes: WT_bin_22_GM000123
   MetaNetX MNXR100495

4. Ammonia transport via diffusion (extracellular to periplasm)
   Ammonium [extracellular space] <=> Ammonium [periplasm]
   Genes: none (spontaneous)
   Rhea 28747, 28748; MetaNetX MNXR101950

5. Oxygen transport via diffusion (extracellular to periplasm)
   O2 [extracellular space] <=> O2 [periplasm]
   Genes: none (spontaneous)
   MetaNetX MNXR102090

Boundary reactions, extracellular space, both ways: Acetate; N-Acetyl-D-glucosamine(anhydrous)N-Acetylmuramic acid; Butyrate (n-C4:0); Chloramphenicol; D-Alanine; Decanoate (n-C10:0); Doxorubicin; Fe2+; D-Fructose; Fusidic acid; Sn-Glycero-3-phosphoethanolamine; Glycolate; Indole; L-Leucine; Magnesium; Manganese; Molybdate; L-Prolinylglycine; Selenate; Sulfite; Sulfate; L-Threonine; Thiosulfate; Tetracycline.